Glycerophospholipid metabolism in Escherichia coli (genome 562.13754)
Subsystem of BiGGr 562_13754, a genome-scale metabolic model of Escherichia coli (genome 562.13754). It holds 39 reactions and 11 genes.
The model file names no subsystems; reactions are grouped by the subsystem or pathway that their identifiers have in BiGG, VMH, KEGG or MetaCyc, so a group may be only a fragment of its pathway.

reaction | equation | compartment | EC | gene rule | PMID
Glycerophosphodiester phosphodiesterase (Glycerophosphocholine) | choline alfoscerate + H2O => choline + sn-glycerol 3-phosphate(2-) + hydron | cytosol | 3.1.4.2, 3.1.4.46 | FLPILCDE_03845 | -
CDP-diacylglycerol synthetase (n-C16:0) | CTP(4-) + hydron + 1,2-dihexadecanoyl-sn-glycerol-3-phosphate(2-) => CDP-dipalmitoyl-sn-glycerol(2-) + diphosphate(3-) | cytosol | 2.7.7.41 | FLPILCDE_00528 | -
CDP-Diacylglycerol pyrophostatase (n-C16:0) | CDP-dipalmitoyl-sn-glycerol(2-) + H2O => cytidine 5'-monophosphate(2-) + 2 hydron + 1,2-dihexadecanoyl-sn-glycerol-3-phosphate(2-) | cytosol | 3.6.1.26 | FLPILCDE_04323 | -
aldose reductase (acetol) | hydroxyacetone + hydron + NADH(2-) => (R)-propane-1,2-diol + NAD(1-) | cytosol | - | FLPILCDE_04350 | -
Phosphatidate phosphatase (n-C16:0) | H2O + 1,2-dihexadecanoyl-sn-glycerol-3-phosphate(2-) => 1,2-dipalmitoyl-sn-glycerol + phosphate | cytosol | 3.1.3.4 | FLPILCDE_01678 | -
diacylglycerol kinase (n-C16:0) | 1,2-dipalmitoyl-sn-glycerol + ATP(4-) => ADP(3-) + hydron + 1,2-dihexadecanoyl-sn-glycerol-3-phosphate(2-) | cytosol | 2.7.1.107 | FLPILCDE_00035 | -
Glycerophosphodiester phosphodiesterase (Glycerophosphoinositol) | 1-(sn-glycero-3-O-phosphonato)-1D-myo-inositol + H2O => sn-glycerol 3-phosphate(2-) + hydron + myo-inositol | cytosol | 3.1.4.44 | FLPILCDE_03845 | -
Glycerophosphodiester phosphodiesterase (Glycerophosphocholine) | choline alfoscerate + H2O => choline + sn-glycerol 3-phosphate(2-) + hydron | periplasm | 3.1.4.2, 3.1.4.46 | FLPILCDE_02663 | -
Glycerophosphodiester phosphodiesterase (Glycerophosphoinositol) | 1-(sn-glycero-3-O-phosphonato)-1D-myo-inositol + H2O => sn-glycerol 3-phosphate(2-) + hydron + myo-inositol | periplasm | 3.1.4.44 | FLPILCDE_02663 | -
Glycerophosphodiester phosphodiesterase (Glycerophosphoserine) | sn-glycero-3-phosphoserine(1-) + H2O => sn-glycerol 3-phosphate(2-) + hydron + L-serine | periplasm | 3.1.4.46 | FLPILCDE_02663 | -
Glycerophosphodiester phosphodiesterase (Glycerophosphoglycerol) | sn-glycero-3-phosphoglycerol(1-) + H2O => sn-glycerol 3-phosphate(2-) + glycerol + hydron | cytosol | 3.1.4.46 | FLPILCDE_03845 | -
Lysophospholipase L2 (2-acylglycerophosphoethanolamine, n-C14:0) | PE(0:0/14:0) + H2O => glycerophosphatidylethanolamine + hydron + tetradecanoate | cytosol | - | FLPILCDE_04230 | -
Glycerophosphodiester phosphodiesterase (Glycerophosphoethanolamine) | glycerophosphatidylethanolamine + H2O => ethanolaminium(1+) + sn-glycerol 3-phosphate(2-) + hydron | cytosol | 3.1.4.2, 3.1.4.46 | FLPILCDE_03845 | -
Phospholipase A1 (phosphatidylethanolamine, n-C16:0) (periplasm) | H2O + 1,2-dihexadecanoyl-sn-glycero-3-phosphoethanolamine zwitterion => 2-hexadecanoyl-sn-glycero-3-phosphoethanolamine zwitterion + hydron + hexadecanoate | periplasm | 3.1.1.32 | FLPILCDE_04226 | -
Lysophospholipase L2 (2-acylglycerophosphoethanolamine, n-C18:0) | 2-octadecanoyl-sn-glycero-3-phosphoethanolamine + H2O => glycerophosphatidylethanolamine + hydron + octadecanoate | cytosol | 3.1.1.5 | FLPILCDE_04230 | -
2-acyl-glycerophospho-ethanolamine acyltransferase (n-C18:0) | 2-octadecanoyl-sn-glycero-3-phosphoethanolamine + ATP(4-) + octadecanoate => adenosine 5'-monophosphate(2-) + 1,2-distearoylphosphatidylethanolamine zwitterion + diphosphate(3-) | cytosol | 2.3.1.40 | FLPILCDE_03213 | -
Phospholipase A1 (phosphatidylethanolamine, n-C18:0) (periplasm) | H2O + 1,2-distearoylphosphatidylethanolamine zwitterion => 2-octadecanoyl-sn-glycero-3-phosphoethanolamine + hydron + octadecanoate | periplasm | 3.1.1.32 | FLPILCDE_04226 | -
Phosphatidate phosphatase (periplasmic, n-C14:0) | H2O + 1,2-dimyrsitoylphosphatidate(2-) => 1,2 ditetradecanoylglycerol + phosphate | periplasm | - | FLPILCDE_01678 | -
Phosphatidate phosphatase (periplasmic, n-C16:0) | H2O + 1,2-dihexadecanoyl-sn-glycerol-3-phosphate(2-) => 1,2-dipalmitoyl-sn-glycerol + phosphate | periplasm | 3.1.3.4 | FLPILCDE_01678 | -
Glycerophosphodiester phosphodiesterase (Glycerophosphoserine) | sn-glycero-3-phosphoserine(1-) + H2O => sn-glycerol 3-phosphate(2-) + hydron + L-serine | cytosol | 3.1.4.46 | FLPILCDE_03845 | -
Lysophospholipase L1 (2-acylglycerophosphoglycerol, n-C18:0) (periplasm) | 1-octadecanoyl-sn-glycero-3-phospho-(1'-sn-glycerol)(1-) + H2O => sn-glycero-3-phosphoglycerol(1-) + hydron + octadecanoate | periplasm | - | FLPILCDE_00842 | -
Glycerophosphodiester phosphodiesterase (Glycerophosphoglycerol) | sn-glycero-3-phosphoglycerol(1-) + H2O => sn-glycerol 3-phosphate(2-) + glycerol + hydron | periplasm | 3.1.4.46 | FLPILCDE_02663 | -
Lysophospholipase L1 (2-acylglycerophosphoglycerol, n-C16:0) (periplasm) | 1-hexadecanoyl-sn-glycero-3-phospho-(1'-sn-glycerol)(1-) + H2O => sn-glycero-3-phosphoglycerol(1-) + hydron + hexadecanoate | periplasm | - | FLPILCDE_00842 | -
Phospholipase A2 (phosphatidylethanolamine, n-C16:0) (periplasm) | H2O + 1,2-dihexadecanoyl-sn-glycero-3-phosphoethanolamine zwitterion => 1-hexadecanoyl-sn-glycero-3-phosphoethanolamine zwitterion + hydron + hexadecanoate | periplasm | - | FLPILCDE_04226 | -
Lysophospholipase L1 (2-acylglycerophosphoethanolamine, n-C16:0) (periplasm) | 1-hexadecanoyl-sn-glycero-3-phosphoethanolamine zwitterion + H2O => glycerophosphatidylethanolamine + hydron + hexadecanoate | periplasm | - | FLPILCDE_00842 | -
Glycerophosphodiester phosphodiesterase (Glycerophosphoethanolamine) | glycerophosphatidylethanolamine + H2O => ethanolaminium(1+) + sn-glycerol 3-phosphate(2-) + hydron | periplasm | 3.1.4.2, 3.1.4.46 | FLPILCDE_02663 | -
Lysophospholipase L1 (2-acylglycerophosphotidate, n-C18:0) (periplasm) | 1-stearoyl-sn-glycero-3-phosphate(2-) + H2O => sn-glycerol 3-phosphate(2-) + hydron + octadecanoate | periplasm | 3.1.1.5 | FLPILCDE_00842 | -
Lysophospholipase L1 (2-acylglycerophosphoethanolamine, n-C14:0) (periplasm) | 1-myristoyl-sn-glycero-3-phosphoethanolamine zwitterion + H2O => glycerophosphatidylethanolamine + hydron + tetradecanoate | periplasm | - | FLPILCDE_00842 | -
Lysophospholipase L1 (2-acylglycerophosphoglycerol, n-C14:0) (periplasm) | 1-tetradecanoyl-sn-glycero-3-phospho-(1'-sn-glycerol)(1-) + H2O => sn-glycero-3-phosphoglycerol(1-) + hydron + tetradecanoate | periplasm | - | FLPILCDE_00842 | -
Lysophospholipase L2 (2-acylglycerophosphoethanolamine, n-C16:0) | 2-hexadecanoyl-sn-glycero-3-phosphoethanolamine zwitterion + H2O => glycerophosphatidylethanolamine + hydron + hexadecanoate | cytosol | 3.1.1.5 | FLPILCDE_04230 | -
2-acyl-glycerophospho-ethanolamine acyltransferase (n-C16:0) | 2-hexadecanoyl-sn-glycero-3-phosphoethanolamine zwitterion + ATP(4-) + hexadecanoate => adenosine 5'-monophosphate(2-) + 1,2-dihexadecanoyl-sn-glycero-3-phosphoethanolamine zwitterion + diphosphate(3-) | cytosol | 2.3.1.40 | FLPILCDE_03213 | -
Phospholipase A2 (phosphatidate, n-C16:0) (periplasm) | H2O + 1,2-dihexadecanoyl-sn-glycerol-3-phosphate(2-) => 1-palmitoyl-sn-glycerol 3-phosphate(2-) + hydron + hexadecanoate | periplasm | 3.1.1.4 | FLPILCDE_04226 | -
Lysophospholipase L1 (2-acylglycerophosphotidate, n-C16:0) (periplasm) | 1-palmitoyl-sn-glycerol 3-phosphate(2-) + H2O => sn-glycerol 3-phosphate(2-) + hydron + hexadecanoate | periplasm | 3.1.1.5 | FLPILCDE_00842 | -
Lysophospholipase L1 (2-acylglycerophosphotidate, n-C12:0) (periplasm) | 1-lauroyl-sn-glycerol 3-phosphate(2-) + H2O => dodecanoate + sn-glycerol 3-phosphate(2-) + hydron | periplasm | 3.1.1.5 | FLPILCDE_00842 | -
Lysophospholipase L1 (2-acylglycerophosphoethanolamine, n-C12:0) (periplasm) | PE(12:0/0:0) + H2O => dodecanoate + glycerophosphatidylethanolamine + hydron | periplasm | - | FLPILCDE_00842 | -
Phospholipase A2 (phosphatidylethanolamine, n-C18:0) (periplasm) | H2O + 1,2-distearoylphosphatidylethanolamine zwitterion => 1-stearoyl-sn-glycero-3-phosphoethanolamine + hydron + octadecanoate | periplasm | - | FLPILCDE_04226 | -
Lysophospholipase L1 (2-acylglycerophosphoethanolamine, n-C18:0) (periplasm) | 1-stearoyl-sn-glycero-3-phosphoethanolamine + H2O => glycerophosphatidylethanolamine + hydron + octadecanoate | periplasm | - | FLPILCDE_00842 | -
diacylglycerol kinase (n-C14:0) | 1,2 ditetradecanoylglycerol + ATP(4-) => ADP(3-) + hydron + 1,2-dimyrsitoylphosphatidate(2-) | cytosol | - | FLPILCDE_00035 | -
Phosphatidate phosphatase (n-C14:0) | H2O + 1,2-dimyrsitoylphosphatidate(2-) => 1,2 ditetradecanoylglycerol + phosphate | cytosol | - | FLPILCDE_01678 | -